De Novo Purine Biosynthesis in Kineococcus radiotolerans SRS30216 = ATCC BAA-149
Subsystem of Kineococcus radiotolerans SRS30216 SEED model (ModelSEED/ProjectNotebooks), a genome-scale metabolic model of Kineococcus radiotolerans SRS30216 = ATCC BAA-149. It holds 11 reactions and 14 genes.

- H2O + IMP <-> FAICAR in the cytosol. IMP 1,2-hydrolase (decyclizing) (EC 3.5.4.10), encoded by peg.4400.
- 10-Formyltetrahydrofolate + AICAR <-> Tetrahydrofolate + FAICAR in the cytosol. 10-Formyltetrahydrofolate:5'-phosphoribosyl-5-amino-4- (EC 2.1.2.3), encoded by peg.4400.
- 10-Formyltetrahydrofolate + GAR <-> H+ + Tetrahydrofolate + N-Formyl-GAR in the cytosol. 10-Formyltetrahydrofolate:5'-phosphoribosylglycinamide (EC 2.1.2.2), encoded by peg.4399.
- H2O + ATP + L-Glutamine + N-Formyl-GAR -> ADP + Phosphate + L-Glutamate + H+ + 5'-Phosphoribosylformylglycinamidine in the cytosol. 5'-Phosphoribosylformylglycinamide:L-glutamine amido-ligase (EC 6.3.5.3), encoded by peg.4641 and peg.4642 and peg.4643.
- ATP + 5'-Phosphoribosylformylglycinamidine <-> ADP + Phosphate + H+ + AIR in the cytosol. 2-(Formamido)-N1-(5-phosphoribosyl)acetamidine cyclo-ligase (EC 6.3.3.1), encoded by peg.4666.
- ATP + L-Aspartate + 5'-Phosphoribosyl-4-carboxy-5-aminoimidazole -> ADP + Phosphate + 2 H+ + SAICAR in the cytosol. 1-(5-Phosphoribosyl)-5-amino-4-carboxyimidazole:L-aspartate ligase (EC 6.3.2.6), encoded by peg.3429.
- SAICAR <-> Fumarate + AICAR in the cytosol. 1-(5'-Phosphoribosyl)-5-amino-4-(N-succinocarboxamide)-imidazole (EC 4.3.2.2), encoded by peg.4220.
- ATP + ribose-5-phosphate <-> AMP + PRPP in the cytosol. ATP:D-ribose-5-phosphate pyrophosphotransferase (EC 2.7.6.1), encoded by (peg.1047) or (peg.1314).
- H2O + L-Glutamine + PRPP -> PPi + L-Glutamate + 5-Phosphoribosylamine in the cytosol. 5-Phosphoribosylamine:pyrophosphate phosphoribosyltransferase (EC 2.4.2.14), encoded by peg.4665.
- ATP + Glycine + 5-Phosphoribosylamine -> ADP + Phosphate + H+ + GAR in the cytosol. 5-Phospho-D-ribosylamine:glycine ligase (ADP-forming) (EC 6.3.4.13), encoded by peg.3428.
- H+ + 5'-Phosphoribosyl-4-carboxy-5-aminoimidazole -> CO2 + AIR in the cytosol. 1-(5-Phospho-D-ribosyl)-5-amino-4-imidazolecarboxylate carboxy-lyase (EC 4.1.1.21), encoded by (peg.3445) or (peg.3446).